729.347 (emmamglass/Bacterial_Pathogens_GENRE_Database), a genome-scale metabolic model of Parahaemophilus parainfluenzae: subsystems with one or two reactions
The model file names no subsystems; reactions are grouped by the subsystem or pathway that their identifiers have in BiGG, VMH, KEGG or MetaCyc, so a group may be only a fragment of its pathway.
The model names genes by KEGG entries, such as hpr:PARA_01470. These are probably homologs, not this organism's own genes.

- Molybdopterin + ATP ⇌ 5'-O-{[({[(5aR,8R,9aR)-2-amino-4-oxo-6-sulfanyl-7-sulfido-3,5,5a,8,9a,10-hexahydro-4H-pyrano[3,2-g]pteridin-8-yl]methoxy}phosphinato)oxy]phosphinato}adenosine + PPi in the cytosol. ATP:molybdopterin adenylyltransferase (EC 2.7.7.75), encoded by hpr:PARA_01470 or rpne:NCTC8284_03738.
- Molybdate + 5'-O-{[({[(5aR,8R,9aR)-2-amino-4-oxo-6-sulfanyl-7-sulfido-3,5,5a,8,9a,10-hexahydro-4H-pyrano[3,2-g]pteridin-8-yl]methoxy}phosphinato)oxy]phosphinato}adenosine + H+ ⇌ Mo-molybdopterin + H2O + AMP in the cytosol. Adenylyl-Molybdopterin:Molybdate Molybdate Transferase (Amp-Forming) (EC 2.10.1.1), encoded by aai:AARI_04680 or iva:Isova_2221 or mnr:ACZ75_25005 or ppr:PBPRA1893 or hpr:PARA_18050.
Subsystem: molybdenum cofactor biosynthesis

- H2CO3 + H+ ⇌ H2O + CO2 in the cytosol. Carbonic acid hydro-lyase (EC 4.2.1.1), encoded by asip:AQUSIP_11000 or hpr:PARA_09260 or hpr:PARA_17090.
Subsystem: cyanate degradation

- NAD + CoA + 2-Oxoglutarate ⇌ Succinyl-CoA + NADH + CO2 in the cytosol. 2-Oxoglutarate dehydrogenase complex (EC 1.2.1.M9, 1.2.4.2, 1.8.1.4), encoded by hpr:PARA_15270 or hpr:PARA_15260 or hpaa:E5Q53_01155.
Subsystem: superpathway of cytosolic glycolysis (plants), pyruvate dehydrogenase and TCA cycle

- 2-Oxepanone + H2O → 6-Hydroxyhexanoate + H+ in the cytosol. epsilon-Caprolactone lactonohydrolase (EC 3.1.1.-, 3.1.1.17), encoded by kphy:AOZ06_24390 or lmoi:VV02_16325.
- N-Cyclohexylformamide + H+ ⇌ Cyclohexyl isocyanide + H2O in the cytosol. N-cyclohexylformamide hydro-lyase (EC 4.2.1.103), encoded by htr:EPV75_06285.
Subsystem: Caprolactam degradation

- L-Alanine ⇌ D-Alanine in the cytosol. ALAR (EC 5.1.1.1), encoded by hpr:PARA_15130.
- 2 D-Alanine + ATP → Ala-Ala + ADP + Phosphate + H+ in the cytosol. ALAALAr (EC 6.3.2.4), encoded by hpr:PARA_12540.
Subsystem: D-Alanine metabolism

- Itaconate + ATP + CoA ⇌ Itaconyl-CoA + ADP + Phosphate in the cytosol. Itaconate--CoA ligase (ADP-forming) (EC 6.2.1.5), encoded by hpr:PARA_15290 or hpr:PARA_15300.
Subsystem: C5-Branched dibasic acid metabolism

- CMP-KDO + kdo2-lipid iva ⇌ Kdo3-lipid IVA + CMP + H+ in the cytosol. Cmp-3-Deoxy-D-Manno-Oct-2-Ulosonate:(Kdo)2-Lipid Iva 3-Deoxy-D-Manno-Oct-2-Ulosonate Transferase [(2->8) Glycosidic Bond-Forming] (EC 2.4.99.14), encoded by hor:Hore_18890 or hhl:Halha_2401 or hpr:PARA_04700.
Subsystem: Kdo transfer to lipid IVA III (Chlamydia)

- Sulfatide + H2O ⇌ Cerebroside + Sulfate + H+ in the cytosol. Sulfatide sulfohydrolase (EC 3.1.6.1, 3.1.6.8), encoded by vir:X953_15095 or hrr:HZS55_14625.
Subsystem: Sphingolipid metabolism

- Estrone 3-sulfate + H2O → Estrone + Sulfate + H+ in the cytosol. Estrone 3-sulfate sulfohydrolase (EC 3.1.6.1, 3.1.6.2), encoded by vir:X953_15095 or hrr:HZS55_14625.
Subsystem: Steroid hormone biosynthesis

- 4-Hydroxybutanoate + Acetyl-CoA ⇌ 4-Hydroxybutyryl-CoA + Acetate in the cytosol. RXN-8889 (EC 2.8.3.-), encoded by arf:AR1Y2_2846.
Subsystem: Butanoate metabolism

- Toluol + NADPH + O2 + H+ → o-Cresol + H2O + NADP in the cytosol. Toluene,NADPH:oxogen oxidoreductase (2-hydroxylating) (EC 1.14.13.7), encoded by aql:BXU06_12775.
- NADPH + O2 + H+ + o-Cresol → 3-Methylcatechol + H2O + NADP in the cytosol. o-Cresol,NADPH:oxogen oxidoreductase (2-hydroxylating) (EC 1.14.13.7), encoded by aql:BXU06_12775.
Subsystem: Toluene degradation

- NAD + CoA + Pyruvate ⇌ NADH + CO2 + Acetyl-CoA in the cytosol. Pyruvate Dehydrogenase (EC 1.2.1.-, 1.2.1.M10, 1.2.4.1), encoded by hpr:PARA_19370 or hpit:NCTC13334_01348 or hpaa:E5Q53_01155.
Subsystem: pyruvate fermentation to acetate and lactate I

- Acrylamide + H2O → Acrylate + NH3 in the cytosol. Acrylamidase (EC 3.5.1.4), encoded by lagg:B0E33_10030.
Subsystem: Styrene degradation

- Undecaprenylphosphate + UDP-N-acetylglucosamine ⇌ Undecaprenyl diphospho N-acetyl-glucosamine + UMP in the cytosol. Udp-N-Acetyl-D-Glucosamine:Undecaprenyl-Phosphate N-Acetyl-D-Glucosamine Phosphotransferase (EC 2.7.8.33), encoded by gur:Gura_3046 or hpr:PARA_17320.
Subsystem: enterobacterial common antigen biosynthesis

- 3-Oxostearoyl-CoA + NADPH + H+ ⇌ 3-Hydroxystearoyl-CoA + NADP in the cytosol. rxn07573 (EC 1.1.1.-), encoded by hpr:PARA_02460.
Subsystem: Biosynthesis of unsaturated fatty acids

- 3-Hydroxypropanoyl-CoA ⇌ Acrylyl-CoA + H2O in the cytosol. 3-Hydroxypropionyl-CoA hydro-lyase (EC 4.2.1.116, 4.2.1.17), encoded by dex:HWD60_13890.
- 3-Aminopropanal + H2O + NAD ⇌ NADH + 2 H+ + beta-Alanine in the cytosol. 3-aminopropanal:NAD+ oxidoreductase (EC 1.2.1.-, 1.2.1.19, 1.2.1.3), encoded by aseg:NCTC10977_01488.
Subsystem: beta-Alanine metabolism

- 3-Hydroxybutanoyl-CoA ⇌ H2O + Crotonyl-CoA in the cytosol. Atech2 (EC 4.2.1.119, 4.2.1.17, 4.2.1.55), encoded by dex:HWD60_13890.
Subsystem: unsaturated, even numbered fatty acid beta-oxidation

- ATP + Acetate ⇌ ADP + Acetylphosphate in the cytosol. Acetate Kinase (Ec:2.7.2.1) (EC 2.7.2.15), encoded by hpr:PARA_17240.
- Phosphate + Acetyl-CoA ⇌ CoA + Acetylphosphate in the cytosol. Acetyl-Coa:Phosphate Acetyltransferase (EC 2.3.1.8), encoded by hpr:PARA_17250.
Subsystem: Taurine and hypotaurine metabolism

- 5-Hydroxyferuloyl-CoA + S-Adenosyl-L-methionine ⇌ Sinapoyl-CoA + S-Adenosyl-homocysteine + H+ in the cytosol. S-Adenosyl-L-Methionine:Caffeoyl-Coa 3-O-Methyltransferase (EC 2.1.1.104), encoded by fpm:LA56_1323.
- beta-D-Glucosyl-2-coumarinate + H2O ⇌ 2-Coumarinate + beta-D-Glucose in the cytosol. Beta-D-Glucosyl-2-Coumarinate Glucohydrolase (EC 3.2.1.21), encoded by now:GBF35_11770.
Subsystem: Phenylpropanoid biosynthesis

- NH3 + Toxopyrimidine → (4-amino-2-methylpyrimidin-5-yl)methanaminium + H2O + H+ in the cytosol. 4-amino-5-aminomethyl-2-methylpyrimidine aminohydrolase (EC 3.5.99.2), encoded by hhz:NCTC10839_00157.
Subsystem: base-degraded thiamine salvage

- D-Ribulose5-phosphate ⇌ D-Arabinose5-phosphate in the cytosol. D-Arabinose-5-Phosphate Aldose-Ketose-Isomerase (EC 5.3.1.13), encoded by hpr:PARA_14340.
Subsystem: superpathway of (Kdo)2-lipid A biosynthesis

- O-Acetyl-L-serine + Selenide ⇌ Acetate + Selenocysteine in the cytosol. O3-Acetyl-L-serine acetate-lyase (adding hydrogen sulfide) (EC 2.5.1.47), encoded by pfla:Pflav_073950 or hpr:PARA_07890.
Subsystem: superpathway of seleno-compound metabolism

- H2O + (R)-Prunasin ⇌ Mandelonitrile + ALPHA-D-GLUCOSE in the cytosol. (R)-Prunasin beta-D-glucohydrolase (EC 3.2.1.118), encoded by now:GBF35_11770.
- (R)-Prunasin + ALPHA-D-GLUCOSE ⇌ (R)-Amygdalin + H2O in the cytosol. amygdalin beta-glucosidase (EC 3.2.1.117), encoded by now:GBF35_11770.
Subsystem: Cyanoamino acid metabolism

- 4,4'-Diaponeurosporenic acid → Glycosyl-4,4'-diaponeurosporenoate in the cytosol. 4,4'-diaponeurosporenoate glucosyltransferase (EC 2.4.1.-), encoded by snl:BJD96_00590.
Subsystem: Carotenoid biosynthesis

- Glycerone + Phosphoenolpyruvate → Pyruvate + Glycerone-phosphate in the cytosol. Phosphoenolpyruvate:glycerone phosphotransferase (EC 2.7.1.121), encoded by lxx:Lxx09890.
Subsystem: glycerol degradation V

- Aminofructose 6-phosphate + ribose-5-phosphate ⇌ Iminoerythrose 4-phosphate + Sedoheptulose7-phosphate in the cytosol. 1-deoxy-1-imino-D-erythrose 4-phosphate synthase (EC 2.2.1.1), encoded by hpr:PARA_01970.
Subsystem: Biosynthesis of ansamycins

- D-fructose-6-phosphate + Glyceraldehyde3-phosphate ⇌ D-Erythrose4-phosphate + D-Xylulose5-phosphate in the cytosol. Transketolase, Putative (EC 2.2.1.1), encoded by hpr:PARA_01970.
- Glycerone-phosphate + D-Erythrose4-phosphate ⇌ Sedoheptulose 1,7-bisphosphate in the cytosol. Sedoheptulose 1,7-Bisphosphate D-Glyceraldehyde-3-Phosphate-Lyase (EC 4.1.2.-, 4.1.2.13), encoded by hpr:PARA_08440.
Subsystem: Carbon fixation in photosynthetic organisms

- 2-Hydroxy-5-methyl-cis,cis-muconate ⇌ 2-Oxo-5-methyl-cis-muconate in the cytosol. 2-Hydroxy-5-Methyl-Cis,Cis-Muconate 2-Oxo-5-Methyl-Cis-Muconate Isomerase (EC 5.3.2.-), encoded by chro:CXB49_03850.
Subsystem: Xylene degradation

- (2-Naphthyl)methanol + NAD ⇌ 2-Naphthaldehyde + NADH + H+ in the cytosol. Alcohol:Nad+ Oxidoreductase (EC 1.1.1.1), encoded by hpaa:E5Q53_10180.
- 1-Naphthalenemethanol + NAD ⇌ 1-Naphthaldehyde + NADH + H+ in the cytosol. 1-Hydroxymethylnaphthalene:Nad+ Oxidoreductase (EC 1.1.1.1), encoded by hpaa:E5Q53_10180.
Subsystem: Naphthalene degradation

- 3,4-Dihydroxymandelaldehyde + NADH + H+ ⇌ 3,4-Dihydroxyphenylethyleneglycol + NAD in the cytosol. 3,4-Dihydroxyphenylglycolaldehyde Reductase (EC 1.1.1.1), encoded by hpaa:E5Q53_10180.
Subsystem: Tyrosine metabolism

- Retinol + NAD ⇌ Retinal + NADH + H+ in the cytosol. Retinol Dehydrogenase (EC 1.1.1.1, 1.1.1.105), encoded by hpaa:E5Q53_10180.
Subsystem: Retinol metabolism

- tRNA + DMAPP ⇌ tRNA containing 6-isopentenyladenosine + PPi in the cytosol. delta2-isopentenyl-diphosphate:tRNA isopentenyltransferase (EC 2.5.1.75), encoded by hpr:PARA_19940.
Subsystem: Zeatin biosynthesis

- Farnesal ⇌ Farnesoic acid in the cytosol. rxn11532, encoded by aseg:NCTC10977_01488.
Subsystem: Insect hormone biosynthesis

- Glucurone + 2 H2O + NAD ⇌ D-Glucarate + NADH + 3 H+ in the cytosol. D-Glucuronolactone:NAD+ oxidoreductase (EC 1.2.1.3), encoded by aseg:NCTC10977_01488.
Subsystem: Ascorbate and aldarate metabolism

- Dolichyl phosphate + UDP-glucose + H+ ⇌ Dolichyl beta-D-glucosyl phosphate + UDP in the cytosol. Dolichyl-phosphate beta-glucosyltransferase (EC 2.4.1.117), encoded by srd:SD10_15760.
Subsystem: N-Glycan biosynthesis

- ATP + Dephospho-CoA ⇌ 2'-(5''-triphosphoribosyl)-3'-dephospho-CoA + Adenine in the cytosol. Atp:3'-Dephospho-Coa 5-Triphosphoribosyltransferase (EC 2.4.2.52, 2.7.8.25), encoded by aaz:ADJ80_05720.
Subsystem: citrate lyase activation

- GM2 + H2O ⇌ N-Acetyl-beta-D-galactosamine + GM3 in the cytosol. N-Acetyl-D-galactosaminyl-(N-acetylneuraminyl)-D-galactosyl-D- glucosylceramide N-acetylhexosaminohydrolase (EC 3.2.1.52), encoded by gdj:Gdia_1396.
Subsystem: Glycosphingolipid biosynthesis - ganglio series

- 11 NADPH + S-Adenosyl-L-methionine + Acetyl-CoA + 18 H+ + 8 Malonyl-CoA → Dihydromonacolin L + 6 H2O + 11 NADP + 9 CoA + 8 CO2 + S-Adenosyl-homocysteine in the cytosol. Acyl-Coa:Malonyl-Coa C-Acyltransferase (Decarboxylating, Oxoacyl- And Enoyl-Reducing, Thioester-Hydrolysing) (EC 2.3.1.161), no gene assigned.
Subsystem: lovastatin biosynthesis

- ocdca + ATP + ACP ⇌ PPi + AMP + H+ + Stearoyl-[acyl-carrier protein] in the cytosol. long-chain-fatty-acid-[acyl-carrier-protein] ligase (18:0), no gene assigned.
Subsystem: heptadecane biosynthesis

- ADP + H+ → ATP + PAN in the cytosol. type III pantothenate kinase (EC 2.7.1.33), no gene assigned.
Subsystem: superpathway of coenzyme A biosynthesis III (mammals)

- Glycerol-3-phosphate + Stearoyl-[acyl-carrier protein] ⇌ ACP + 1-octadecanoyl-sn-glycerol 3-phosphate in the cytosol. glycerol-3-phosphate acyltransferase (C18:0), no gene assigned.
Subsystem: oleate biosynthesis III (cyanobacteria)